One subsystem of SRR9206143.asm1 (Gibbons-Lab/2021_microbiome_course_data), a genome-scale metabolic model of an organism or community that the file does not name: 13 reactions and 9 genes.
The model file names no subsystems; reactions are grouped by the subsystem or pathway that their identifiers have in BiGG, VMH, KEGG or MetaCyc, so a group may be only a fragment of its pathway.

- H2O + Nicotinamide adenine dinucleotide + Propanal => 2 H+ + Nicotinamide adenine dinucleotide - reduced + Propionate (n-C3:0) in the cytosol. Aldehyde dehydrogenase  propanal  NAD, encoded by k141_51_13.
- Aminoacetaldehyde C2H5NO + H2O + Nicotinamide adenine dinucleotide => Glycine + 2 H+ + Nicotinamide adenine dinucleotide - reduced in the cytosol. Aldehyde dehydrogenase  aminoacetaldehyde  NAD, encoded by k141_51_13.
- H2O + S Methylmalonate semialdehyde + Nicotinamide adenine dinucleotide => 2 H+ + Methylmalonate + Nicotinamide adenine dinucleotide - reduced in the cytosol. Aldehyde dehydrogenase  methylmalonate semialdehyde  NAD, encoded by k141_51_13.
- H2O + Hexanal + Nicotinamide adenine dinucleotide => 2 H+ + Hexanoate (n-C6:0) + Nicotinamide adenine dinucleotide - reduced in the cytosol. Aldehyde dehydrogenase  hexanal  NAD (EC 1.2.1.3, 1.2.1.36, 1.2.1.48, 1.2.1.5), encoded by k141_51_13.
- L-Arabinose + H+ + Nicotinamide adenine dinucleotide phosphate - reduced <=> L Arabinitol + Nicotinamide adenine dinucleotide phosphate in the cytosol. Arabinose reductase (EC 1.1.1.2, 1.1.1.21), encoded by k141_139_35.
- D Galactarate => 5 Dehydro 4 deoxy D glucarate + H2O in the cytosol. Galactarate dehydratase (EC 4.2.1.42), encoded by k141_140_130.
- 5 Dehydro 4 deoxy D glucarate => 2 Hydroxy 3 oxopropanoate + Pyruvate in the cytosol. 5 dehydro 4 deoxyglucarate aldolase (EC 4.1.2.20), no gene assigned.
- (R)-Glycerate + Nicotinamide adenine dinucleotide <=> 2 Hydroxy 3 oxopropanoate + H+ + Nicotinamide adenine dinucleotide - reduced in the cytosol. 2 hydroxy 3 oxopropionate reductase  NAD (EC 1.1.1.60), no gene assigned.
- 2 Glyoxylate + H+ => 2 Hydroxy 3 oxopropanoate + CO2 in the cytosol. Glyoxalate carboligase (EC 4.1.1.47), encoded by k141_119_289.
- 2-Inosose + ATP => ADP + Dihydroxyacetone phosphate + 2 H+ + Malonate semialdehyde in the cytosol. Inositol catabolic reactions  lumped, encoded by k141_119_190 and k141_119_289 and k141_53_25.
- Alpha L Arabinan + 3 H2O => 3 L-Arabinose in the extracellular space. Alpha N arabinofuranosidase, encoded by k141_110_13.
- Beta D glucose 6 phosphate <=> Beta D Glucose 1 phosphate in the cytosol. B phosphoglucomutase (EC 5.4.2.6), encoded by k141_63_54.
- Flavin adenine dinucleotide reduced [cytosol] + 2 H+ [extracellular space] + Menaquinone 7 [cytosol] => Flavin adenine dinucleotide oxidized [cytosol] + 2 H+ [cytosol] + Menaquinol 7 [cytosol]. Succinate dehydrogenase, encoded by k141_72_68.

Genes: k141_51_13, k141_139_35, k141_140_130, k141_119_289, k141_119_190, k141_53_25, k141_110_13, k141_63_54, k141_72_68

Subsystem: Carbohydrates and related molecules